Lactobacillus crispatus strain UMNLC2 (Tjmoutinho/Lactobacillus): Nicotinate and nicotinamide metabolism
Organism: Lactobacillus crispatus
8 reactions and 7 genes.
The model file names no subsystems; reactions are grouped by the subsystem or pathway that their identifiers have in BiGG, VMH, KEGG or MetaCyc, so a group may be only a fragment of its pathway.

1. Nicotinamide amidohydrolase, EC 3.5.1.19, 3.5.1.4
   H2O + Nicotinamide => NH3 + Niacin  (cytosol)
   Genes: 47770__SBML_DOTBSBML_DOT__peg_._1932

2. Nicotinate D-ribonucleotide:diphosphate phosphoribosyltransferase, EC 2.4.2.11
   PPi + Nicotinate ribonucleotide <=> PRPP + Niacin  (cytosol)
   Genes: 47770__SBML_DOTBSBML_DOT__peg_._999

3. Nicotinate-nucleotide:pyrophosphate phosphoribosyltransferase (carboxylating), EC 2.4.2.19
   H+ + PRPP + Quinolinate => CO2 + PPi + Nicotinate ribonucleotide  (cytosol)
   Genes: 47770__SBML_DOTBSBML_DOT__peg_._400

4. ATP:nicotinamide-nucleotide adenylyltransferase, EC 2.7.7.1, 2.7.7.18
   ATP + Nicotinate ribonucleotide <=> PPi + Deamido-NAD  (cytosol)
   Genes: 47770__SBML_DOTBSBML_DOT__peg_._1600 or 47770__SBML_DOTBSBML_DOT__peg_._1600

5. deamido-NAD+:ammonia ligase (AMP-forming), EC 6.3.1.5, 6.3.5.1
   ATP + NH3 + Deamido-NAD => NAD + PPi + AMP + 2 H+  (cytosol)
   Genes: 47770__SBML_DOTBSBML_DOT__peg_._1000

6. ATP:N-ribosylnicotinamide 5'-phosphotransferase, EC 2.7.1.22
   ATP + N-Ribosylnicotinamide <=> ADP + H+ + Nicotinamide ribonucleotide  (cytosol)
   Genes: 47770__SBML_DOTBSBML_DOT__peg_._214

7. ATP:nicotinamide-nucleotide adenylyltransferase, EC 2.7.7.1, 2.7.7.18
   ATP + Nicotinamide ribonucleotide <=> NAD + PPi  (cytosol)
   Genes: 47770__SBML_DOTBSBML_DOT__peg_._1600

8. ATP:NAD+ 2'-phosphotransferase, EC 2.7.1.23
   ATP + NAD <=> NADP + ADP + H+  (cytosol)
   Genes: 47770__SBML_DOTBSBML_DOT__peg_._1456